A KEGG organism pathway
Organism: Pseudomonas citronellolis (Prokaryotes > Bacteria > other Gammaproteobacteria > Pseudomonas) (part 4 of 11)
Derived from the reference map by orthology, which does not show that the pathway is active here.

## Reaction sequence 31
Step 2: Xanthosine 5'-phosphate <=> GMP. ATP + Xanthosine 5'-phosphate + Ammonia <=> AMP + Diphosphate + GMP (R01230, EC 6.3.5.2). Catalysed by GMP synthase (glutamine-hydrolysing): guaA_3 (PcP3B5_49600), guaA_4 (PcP3B5_54770). Alternatively: ATP + Xanthosine 5'-phosphate + L-Glutamine + H2O <=> AMP + Diphosphate + GMP + L-Glutamate (R01231, EC 6.3.5.2). Catalysed by GMP synthase (glutamine-hydrolysing): guaA_3, guaA_4.
Step 3: GMP <=> GDP. ATP + GMP <=> ADP + GDP (R00332, EC 2.7.4.8). Catalysed by guanylate kinase: gmk (PcP3B5_60650).
Step 4: GDP <=> GTP. ATP + GDP <=> ADP + GTP (R00330, EC 2.7.4.6). Catalysed by nucleoside-diphosphate kinase: ndk.

## Reaction sequence 32
Step 1: UMP <=> UDP. ATP + UMP <=> ADP + UDP (R00158, EC 2.7.4.22). Catalysed by uridylate kinase: pyrH (PcP3B5_47700).
Step 2: UDP <=> UTP. ATP + UDP <=> ADP + UTP (R00156, EC 2.7.4.6). Catalysed by nucleoside-diphosphate kinase: ndk.
Step 3: UTP <=> CTP. ATP + UTP + Ammonia <=> ADP + Orthophosphate + CTP (R00571, EC 6.3.4.2). Catalysed by CTP synthase: pyrG_2 (PcP3B5_47540). Alternatively: ATP + UTP + L-Glutamine + H2O <=> ADP + Orthophosphate + CTP + L-Glutamate (R00573, EC 6.3.4.2). Catalysed by CTP synthase: pyrG_2.
Step 4: CTP <=> CDP. ATP + CDP <=> ADP + CTP (R00570, EC 2.7.4.6). Catalysed by nucleoside-diphosphate kinase: ndk.

## Reaction sequence 33
Step 1: Sedoheptulose 7-phosphate <=> D-glycero-beta-D-manno-Heptose 7-phosphate (R05645, EC 5.3.1.28). Catalysed by D-sedoheptulose 7-phosphate isomerase: gmhA (PcP3B5_12060).
Step 2: D-glycero-beta-D-manno-Heptose 7-phosphate <=> D-glycero-beta-D-manno-Heptose 1,7-bisphosphate. ATP + D-glycero-beta-D-manno-Heptose 7-phosphate <=> ADP + D-glycero-beta-D-manno-Heptose 1,7-bisphosphate (R05646, EC 2.7.1.167). Catalysed by D-beta-D-heptose 7-phosphate kinase / D-beta-D-heptose 1-phosphate adenosyltransferase: hldE (PcP3B5_57490).
Step 3: D-glycero-beta-D-manno-Heptose 1,7-bisphosphate <=> D-glycero-beta-D-manno-Heptose 1-phosphate. D-glycero-beta-D-manno-Heptose 1,7-bisphosphate + H2O <=> D-glycero-beta-D-manno-Heptose 1-phosphate + Orthophosphate (R05647, EC 3.1.3.82). Catalysed by D-glycero-D-manno-heptose 1,7-bisphosphate phosphatase: PcP3B5_00090.
Step 4: D-glycero-beta-D-manno-Heptose 1-phosphate <=> ADP-D-glycero-beta-D-manno-heptose. ATP + D-glycero-beta-D-manno-Heptose 1-phosphate <=> Diphosphate + ADP-D-glycero-beta-D-manno-heptose (R05644, EC 2.7.7.70). Catalysed by D-beta-D-heptose 7-phosphate kinase / D-beta-D-heptose 1-phosphate adenosyltransferase: hldE.
Step 5: ADP-D-glycero-beta-D-manno-heptose <=> ADP-L-glycero-beta-D-manno-heptose (R05176, EC 5.1.3.20). Catalysed by ADP-L-glycero-D-manno-heptose 6-epimerase: hldD (PcP3B5_45100).

## Reaction sequence 34
Step 1: L-Tyrosine <=> 3-(4-Hydroxyphenyl)pyruvate. L-Tyrosine + 2-Oxoglutarate <=> 3-(4-Hydroxyphenyl)pyruvate + L-Glutamate (R00734, EC 2.6.1.1, 2.6.1.57, 2.6.1.9). Catalysed by aspartate aminotransferase: aspC_1 (PcP3B5_43930); histidinol-phosphate aminotransferase: hisC, hisC2; aromatic-amino-acid transaminase: tyrB.
Step 2: 3-(4-Hydroxyphenyl)pyruvate <=> Homogentisate. 3-(4-Hydroxyphenyl)pyruvate + Oxygen <=> Homogentisate + CO2 (R02521, EC 1.13.11.27). Catalysed by 4-hydroxyphenylpyruvate dioxygenase: hpd_1 (PcP3B5_12960).
Step 3: Homogentisate <=> 4-Maleylacetoacetate. Homogentisate + Oxygen <=> 4-Maleylacetoacetate (R02519, EC 1.13.11.5). Catalysed by homogentisate 1,2-dioxygenase: hmgA (PcP3B5_12940).
Step 4: 4-Maleylacetoacetate <=> 4-Fumarylacetoacetate (R03181, EC 5.2.1.2). Catalysed by maleylacetoacetate isomerase: nagL (PcP3B5_12980).
Step 5: 4-Fumarylacetoacetate <=> Acetoacetate + Fumarate. Acetoacetate + Fumarate <=> 4-Fumarylacetoacetate + H2O (R01364, EC 3.7.1.2). Catalysed by fumarylacetoacetase: PcP3B5_12930.

## Reaction sequence 35
Step 1: L-Histidine <=> Urocanate. L-Histidine <=> Urocanate + Ammonia (R01168, EC 4.3.1.3). Catalysed by histidine ammonia-lyase: hutH_1 (PcP3B5_12610), hutH_2 (PcP3B5_58420), hutH_3 (PcP3B5_58480).
Step 2: Urocanate <=> 4-Imidazolone-5-propanoate. 4-Imidazolone-5-propanoate <=> Urocanate + H2O (R02914, EC 4.2.1.49). Catalysed by urocanate hydratase: hutU (PcP3B5_58470).
Step 3: 4-Imidazolone-5-propanoate <=> N-Formimino-L-glutamate. 4-Imidazolone-5-propanoate + H2O <=> N-Formimino-L-glutamate (R02288, EC 3.5.2.7). Catalysed by imidazolonepropionase: hutI (PcP3B5_58410).
Step 4: N-Formimino-L-glutamate <=> N-Formyl-L-glutamate. N-Formimino-L-glutamate + H2O <=> N-Formyl-L-glutamate + Ammonia (R02286, EC 3.5.3.13). Catalysed by formimidoylglutamate deiminase: PcP3B5_58510.
Step 5: N-Formyl-L-glutamate <=> L-Glutamate. N-Formyl-L-glutamate + H2O <=> Formate + L-Glutamate (R00525, EC 3.5.1.68). Catalysed by N-formylglutamate deformylase: PcP3B5_58400.

## Reaction sequence 36
Step 1: L-Valine <=> 3-Methyl-2-oxobutanoic acid. Reaction R01214 (ilvE), as in step 5 of reaction sequence 5.
Step 2: 3-Methyl-2-oxobutanoic acid <=> 2-Dehydropantoate. 5,10-Methylenetetrahydrofolate + 3-Methyl-2-oxobutanoic acid + H2O <=> Tetrahydrofolate + 2-Dehydropantoate (R01226, EC 2.1.2.11). Catalysed by 3-methyl-2-oxobutanoate hydroxymethyltransferase: panB (PcP3B5_53990).
Step 3: 2-Dehydropantoate <=> (R)-Pantoate. (R)-Pantoate + NADP+ <=> 2-Dehydropantoate + NADPH + H+ (R02472, EC 1.1.1.169). Catalysed by 2-dehydropantoate 2-reductase: panE_1 (PcP3B5_12360), panE_2 (PcP3B5_30730), PcP3B5_38360, panE_3 (PcP3B5_56480).
Step 4: New starting compound: L-Aspartate <=> beta-Alanine. L-Aspartate <=> beta-Alanine + CO2 (R00489, EC 4.1.1.11). Catalysed by aspartate 1-decarboxylase: panD (PcP3B5_54010).
Step 5: (R)-Pantoate + beta-Alanine <=> Pantothenate. ATP + (R)-Pantoate + beta-Alanine <=> AMP + Diphosphate + Pantothenate (R02473, EC 6.3.2.1). Catalysed by pantoate--beta-alanine ligase: panC (PcP3B5_54000).

## Reaction sequence 37
Step 1: D-Fructose 6-phosphate + D-Glyceraldehyde 3-phosphate <=> D-Erythrose 4-phosphate + D-Xylulose 5-phosphate (R01067, EC 2.2.1.1). Catalysed by transketolase: tktA (PcP3B5_58040).
Step 2: D-Erythrose 4-phosphate + D-Fructose 6-phosphate <=> Sedoheptulose 7-phosphate + D-Glyceraldehyde 3-phosphate. Sedoheptulose 7-phosphate + D-Glyceraldehyde 3-phosphate <=> D-Erythrose 4-phosphate + D-Fructose 6-phosphate (R08575, EC 2.2.1.2). Catalysed by transaldolase: tal (PcP3B5_22480).
Step 3: Sedoheptulose 7-phosphate + D-Glyceraldehyde 3-phosphate <=> D-Ribose 5-phosphate + D-Xylulose 5-phosphate (R01641, EC 2.2.1.1). Catalysed by transketolase: tktA.
Step 4: D-Xylulose 5-phosphate <=> D-Ribulose 5-phosphate. D-Ribulose 5-phosphate <=> D-Xylulose 5-phosphate (R01529, EC 5.1.3.1). Catalysed by ribulose-phosphate 3-epimerase: rpe (PcP3B5_06870).
Step 5: D-Ribulose 5-phosphate <=> D-Ribose 5-phosphate. D-Ribose 5-phosphate <=> D-Ribulose 5-phosphate (R01056, EC 5.3.1.6). Catalysed by ribose 5-phosphate isomerase A: rpiA (PcP3B5_59440).

## Reaction sequence 38
Step 1: Pantothenate <=> D-4'-Phosphopantothenate. ATP + Pantothenate <=> ADP + D-4'-Phosphopantothenate (R03018, EC 2.7.1.33). Catalysed by type III pantothenate kinase: coaX (PcP3B5_07350).
Step 2: D-4'-Phosphopantothenate <=> (R)-4'-Phosphopantothenoyl-L-cysteine. CTP + D-4'-Phosphopantothenate + L-Cysteine <=> CMP + Diphosphate + (R)-4'-Phosphopantothenoyl-L-cysteine (R04231, EC 6.3.2.5). Catalysed by phosphopantothenoylcysteine decarboxylase / phosphopantothenate---cysteine ligase: coaBC (PcP3B5_60540).
Step 3: (R)-4'-Phosphopantothenoyl-L-cysteine <=> Pantetheine 4'-phosphate. (R)-4'-Phosphopantothenoyl-L-cysteine <=> Pantetheine 4'-phosphate + CO2 (R03269, EC 4.1.1.36). Catalysed by phosphopantothenoylcysteine decarboxylase / phosphopantothenate---cysteine ligase: coaBC.
Step 4: Pantetheine 4'-phosphate <=> Dephospho-CoA. ATP + Pantetheine 4'-phosphate <=> Diphosphate + Dephospho-CoA (R03035, EC 2.7.7.3). Catalysed by pantetheine-phosphate adenylyltransferase: coaD (PcP3B5_05010).
Step 5: Dephospho-CoA <=> CoA. ATP + Dephospho-CoA <=> ADP + CoA (R00130, EC 2.7.1.24). Catalysed by dephospho-CoA kinase: coaE (PcP3B5_10730).

## Reaction sequence 39
Step 1: Pimeloyl-[acyl-carrier protein] <=> 8-Amino-7-oxononanoate. Pimeloyl-[acyl-carrier protein] + L-Alanine <=> 8-Amino-7-oxononanoate + Acyl-carrier protein + CO2 (R10124, EC 2.3.1.47). Catalysed by 8-amino-7-oxononanoate synthase: bioF (PcP3B5_06310).
Step 2: New starting compound: Pimeloyl-CoA <=> 8-Amino-7-oxononanoate. Pimeloyl-CoA + L-Alanine <=> 8-Amino-7-oxononanoate + CoA + CO2 (R03210, EC 2.3.1.47). Catalysed by 8-amino-7-oxononanoate synthase: bioF.
Step 3: 8-Amino-7-oxononanoate <=> 7,8-Diaminononanoate. S-Adenosyl-L-methionine + 8-Amino-7-oxononanoate <=> S-Adenosyl-4-methylthio-2-oxobutanoate + 7,8-Diaminononanoate (R03231, EC 2.6.1.62). Catalysed by adenosylmethionine---8-amino-7-oxononanoate aminotransferase: bioA (PcP3B5_05600).
Step 4: 7,8-Diaminononanoate <=> Dethiobiotin. ATP + 7,8-Diaminononanoate + CO2 <=> ADP + Orthophosphate + Dethiobiotin (R03182, EC 6.3.3.3). Catalysed by dethiobiotin synthetase: bioD1 (PcP3B5_06340).
Step 5: Dethiobiotin <=> Biotin. Dethiobiotin + Sulfur donor + 2 S-Adenosyl-L-methionine + 2 e- + 2 H+ <=> Biotin + 2 L-Methionine + 2 5'-Deoxyadenosine (R01078, EC 2.8.1.6). Catalysed by biotin synthase: bioB (PcP3B5_06300).

## Reaction sequence 40
Step 1: Nitrate <=> Nitrite. Nitrite + Acceptor + H2O <=> Nitrate + Reduced acceptor (R00798, EC 1.7.99.-). Catalysed by nitrate reductase / nitrite oxidoreductase, alpha subunit: narG_1 (PcP3B5_43020), narG_2 (PcP3B5_50520); nitrate reductase / nitrite oxidoreductase, beta subunit: narY (PcP3B5_43010), narH (PcP3B5_50510); assimilatory nitrate reductase catalytic subunit: nasA_2 (PcP3B5_39220); nitrate reductase gamma subunit: narI (PcP3B5_42990), narV (PcP3B5_50490).
Step 2: Nitrite <=> Nitric oxide. Nitric oxide + H2O + Ferricytochrome c <=> Nitrite + Ferrocytochrome c + H+ (R00783, EC 1.7.2.1). Catalysed by nitrite reductase (NO-forming): nirK (PcP3B5_02670). Alternatively: Nitric oxide + H2O + Oxidized azurin <=> Nitrite + Reduced azurin + H+ (R00785, EC 1.7.2.1). Catalysed by nitrite reductase (NO-forming): nirK.
Step 3: Nitric oxide <=> Nitrous oxide. 2 Nitric oxide + 2 Ferrocytochrome c + 2 H+ <=> Nitrous oxide + 2 Ferricytochrome c + H2O (R00294, EC 1.7.2.5). Catalysed by nitric oxide reductase subunit C: norC (PcP3B5_02590); nitric oxide reductase subunit B: norB_1 (PcP3B5_02600), norB_2 (PcP3B5_29280).
Step 4: Nitrous oxide <=> Nitrogen. Nitrogen + 2 Ferricytochrome c + H2O <=> Nitrous oxide + 2 Ferrocytochrome c + 2 H+ (R02804, EC 1.7.2.4). Catalysed by nitrous-oxide reductase: nosZ (PcP3B5_02530).

## Reaction sequence 41
Step 1: 3,4-Dihydroxyphenylacetate <=> 2-Hydroxy-5-carboxymethylmuconate semialdehyde. 3,4-Dihydroxyphenylacetate + Oxygen <=> 2-Hydroxy-5-carboxymethylmuconate semialdehyde (R03303, EC 1.13.11.15). Catalysed by 3,4-dihydroxyphenylacetate 2,3-dioxygenase: hpcB (PcP3B5_43410).
Step 2: 2-Hydroxy-5-carboxymethylmuconate semialdehyde <=> 5-Carboxymethyl-2-hydroxymuconate. 2-Hydroxy-5-carboxymethylmuconate semialdehyde + NAD+ + H2O <=> 5-Carboxymethyl-2-hydroxymuconate + NADH + H+ (R04418, EC 1.2.1.60). Catalysed by 5-carboxymethyl-2-hydroxymuconic-semialdehyde dehydrogenase: betB_3 (PcP3B5_43400).
Step 3: 5-Carboxymethyl-2-hydroxymuconate <=> 5-Carboxy-2-oxohept-3-enedioate (R04379, EC 5.3.3.10). Catalysed by 5-carboxymethyl-2-hydroxymuconate isomerase: hpcD (PcP3B5_43420).
Step 4: 5-Carboxy-2-oxohept-3-enedioate <=> 2-Hydroxyhepta-2,4-dienedioate. 5-Carboxy-2-oxohept-3-enedioate <=> 2-Hydroxyhepta-2,4-dienedioate + CO2 (R04380, EC 4.1.1.68). Catalysed by 5-oxopent-3-ene-1,2,5-tricarboxylate decarboxylase / 2-hydroxyhepta-2,4-diene-1,7-dioate isomerase: hpcE_1 (PcP3B5_43380), hpcE_2 (PcP3B5_43390).
Step 5: 2-Hydroxyhepta-2,4-dienedioate <=> 2-Oxohept-3-enedioate. 2-Oxohept-3-enedioate <=> 2-Hydroxyhepta-2,4-dienedioate (R04134, EC 5.3.3.-). Catalysed by 5-oxopent-3-ene-1,2,5-tricarboxylate decarboxylase / 2-hydroxyhepta-2,4-diene-1,7-dioate isomerase: hpcE_1, hpcE_2.

## Reaction sequence 42
Step 1: L-Arginine <=> N2-Succinyl-L-arginine. Succinyl-CoA + L-Arginine <=> CoA + N2-Succinyl-L-arginine (R00832, EC 2.3.1.109). Catalysed by arginine N-succinyltransferase: astA (PcP3B5_15720), aruG (PcP3B5_15730).
Step 2: N2-Succinyl-L-arginine <=> N2-Succinyl-L-ornithine. N2-Succinyl-L-arginine + 2 H2O <=> N2-Succinyl-L-ornithine + CO2 + 2 Ammonia (R04189, EC 3.5.3.23). Catalysed by succinylarginine dihydrolase: astB (PcP3B5_15750).
Step 3: N2-Succinyl-L-ornithine <=> N-Succinyl-L-glutamate 5-semialdehyde. N2-Succinyl-L-ornithine + 2-Oxoglutarate <=> N-Succinyl-L-glutamate 5-semialdehyde + L-Glutamate (R04217, EC 2.6.1.81). Catalysed by succinylornithine aminotransferase: aruC (PcP3B5_15710).
Step 4: N-Succinyl-L-glutamate 5-semialdehyde <=> N-Succinyl-L-glutamate. N-Succinyl-L-glutamate 5-semialdehyde + NAD+ + H2O <=> N-Succinyl-L-glutamate + NADH + H+ (R05049, EC 1.2.1.71). Catalysed by succinylglutamic semialdehyde dehydrogenase: astD (PcP3B5_15740).
Step 5: N-Succinyl-L-glutamate <=> L-Glutamate. N-Succinyl-L-glutamate + H2O <=> L-Glutamate + Succinate (R00411, EC 3.5.1.96). Catalysed by succinylglutamate desuccinylase: astE (PcP3B5_15770).

## Reaction sequence 43
Step 1: GTP <=> (8S)-3',8-Cyclo-7,8-dihydroguanosine 5'-triphosphate. GTP + S-Adenosyl-L-methionine + Reduced acceptor <=> (8S)-3',8-Cyclo-7,8-dihydroguanosine 5'-triphosphate + 5'-Deoxyadenosine + L-Methionine + Acceptor (R09394, EC 4.1.99.22). Catalysed by GTP 3',8-cyclase: moaA_1 (PcP3B5_19770), moaA_2 (PcP3B5_31860), moaA_4 (PcP3B5_41610), moaA_5 (PcP3B5_50470).
Step 2: (8S)-3',8-Cyclo-7,8-dihydroguanosine 5'-triphosphate <=> Precursor Z. (8S)-3',8-Cyclo-7,8-dihydroguanosine 5'-triphosphate + H2O <=> Precursor Z + Diphosphate (R11372, EC 4.6.1.17). Catalysed by cyclic pyranopterin monophosphate synthase: moaC_1 (PcP3B5_31970), moaC_2 (PcP3B5_50650).
Step 3: Precursor Z <=> Molybdopterin. Precursor Z + 2 Thiocarboxy-[sulfur-carrier protein] <=> Molybdopterin + 2 Sulfur-carrier protein (R09395, EC 2.8.1.12). Catalysed by molybdopterin synthase catalytic subunit: moaE_1 (PcP3B5_31990), moaE_2 (PcP3B5_50630).
Step 4: Molybdopterin <=> Adenylated molybdopterin. ATP + Molybdopterin <=> Diphosphate + Adenylated molybdopterin (R09726, EC 2.7.7.75). Catalysed by molybdopterin adenylyltransferase: moaB_1 (PcP3B5_18980), moaB_2 (PcP3B5_31940), moaB_3 (PcP3B5_34220), moaB_4 (PcP3B5_50620).
Step 5: Adenylated molybdopterin <=> Molybdoenzyme molybdenum cofactor. Adenylated molybdopterin + Molybdate <=> Molybdoenzyme molybdenum cofactor + AMP + H2O (R09735, EC 2.10.1.1). Catalysed by molybdopterin molybdotransferase: moeA_1 (PcP3B5_18990), moeA_2 (PcP3B5_31930), moeA_3 (PcP3B5_50610).

## Reaction sequence 44
Step 1: IMP <=> N6-(1,2-Dicarboxyethyl)-AMP. GTP + IMP + L-Aspartate <=> GDP + Orthophosphate + N6-(1,2-Dicarboxyethyl)-AMP (R01135, EC 6.3.4.4). Catalysed by adenylosuccinate synthase: purA (PcP3B5_56950).
Step 2: N6-(1,2-Dicarboxyethyl)-AMP <=> AMP. N6-(1,2-Dicarboxyethyl)-AMP <=> Fumarate + AMP (R01083, EC 4.3.2.2). Catalysed by adenylosuccinate lyase: purB.
Step 3: AMP <=> ADP. ATP + AMP <=> 2 ADP (R00127, EC 2.7.4.3). Catalysed by adenylate kinase: adk (PcP3B5_48200).
Step 4: ADP <=> ATP. ATP + NDP <=> ADP + Nucleoside triphosphate (R00331, EC 2.7.4.6). Catalysed by nucleoside-diphosphate kinase: ndk.

## Reaction sequence 45
Step 1: L-Arginine <=> Agmatine. L-Arginine <=> Agmatine + CO2 (R00566, EC 4.1.1.19). Catalysed by arginine decarboxylase: adiA (PcP3B5_22740); arginine decarboxylase: speA (PcP3B5_55830).
Step 2: Agmatine <=> Putrescine. Agmatine + H2O <=> Putrescine + Urea (R01157, EC 3.5.3.11). Catalysed by agmatinase: speB (PcP3B5_55880).
Step 3: New starting compound: S-Adenosyl-L-methionine <=> S-Adenosylmethioninamine. Reaction R00178 (speD), as in step 2 of reaction sequence 13.
Step 4: S-Adenosylmethioninamine + Putrescine <=> Spermidine. Reaction R01920 (speE_2), as in step 3 of reaction sequence 13.

## Reaction sequence 46
Step 1: D-Ribulose 5-phosphate <=> D-Arabinose 5-phosphate. D-Arabinose 5-phosphate <=> D-Ribulose 5-phosphate (R01530, EC 5.3.1.13). Catalysed by arabinose-5-phosphate isomerase: kdsD (PcP3B5_11720).
Step 2: D-Arabinose 5-phosphate <=> 3-Deoxy-D-manno-octulosonate 8-phosphate. 3-Deoxy-D-manno-octulosonate 8-phosphate + Orthophosphate <=> Phosphoenolpyruvate + D-Arabinose 5-phosphate + H2O (R03254, EC 2.5.1.55). Catalysed by 2-dehydro-3-deoxyphosphooctonate aldolase (KDO 8-P synthase): kdsA (PcP3B5_47530).
Step 3: 3-Deoxy-D-manno-octulosonate 8-phosphate <=> 3-Deoxy-D-manno-octulosonate. 3-Deoxy-D-manno-octulosonate 8-phosphate + H2O <=> 3-Deoxy-D-manno-octulosonate + Orthophosphate (R03350, EC 3.1.3.45). Catalysed by 3-deoxy-D-manno-octulosonate 8-phosphate phosphatase (KDO 8-P phosphatase): kdsC (PcP3B5_11710).
Step 4: 3-Deoxy-D-manno-octulosonate <=> CMP-3-deoxy-D-manno-octulosonate. CTP + 3-Deoxy-D-manno-octulosonate <=> Diphosphate + CMP-3-deoxy-D-manno-octulosonate (R03351, EC 2.7.7.38). Catalysed by 3-deoxy-manno-octulosonate cytidylyltransferase (CMP-KDO synthetase): kdsB (PcP3B5_19520).

## Reaction sequence 47
Step 1: beta-D-Glucose 6-phosphate <=> D-Glucono-1,5-lactone 6-phosphate. beta-D-Glucose 6-phosphate + NADP+ <=> D-Glucono-1,5-lactone 6-phosphate + NADPH + H+ (R02736, EC 1.1.1.363, 1.1.1.49). Catalysed by glucose-6-phosphate 1-dehydrogenase: zwf_1 (PcP3B5_02710), zwf_2 (PcP3B5_16690).
Step 2: D-Glucono-1,5-lactone 6-phosphate <=> 6-Phospho-D-gluconate. D-Glucono-1,5-lactone 6-phosphate + H2O <=> 6-Phospho-D-gluconate (R02035, EC 3.1.1.31). Catalysed by 6-phosphogluconolactonase: pgl_1 (PcP3B5_16700); 6-phosphogluconolactonase: pgl_2 (PcP3B5_34710).
Step 3: 6-Phospho-D-gluconate <=> 2-Dehydro-3-deoxy-6-phospho-D-gluconate. 6-Phospho-D-gluconate <=> 2-Dehydro-3-deoxy-6-phospho-D-gluconate + H2O (R02036, EC 4.2.1.12). Catalysed by phosphogluconate dehydratase: edd (PcP3B5_16570).
Step 4: 2-Dehydro-3-deoxy-6-phospho-D-gluconate <=> D-Glyceraldehyde 3-phosphate + Pyruvate (R05605, EC 4.1.2.14). Catalysed by 2-dehydro-3-deoxyphosphogluconate aldolase / (4S)-4-hydroxy-2-oxoglutarate aldolase: eda (PcP3B5_16710).

## Reaction sequence 48
Step 1: Sulfate <=> Adenylyl sulfate. ATP + Sulfate <=> Diphosphate + Adenylyl sulfate (R00529, EC 2.7.7.4). Catalysed by bifunctional enzyme CysN/CysC: cysNC (PcP3B5_11880); sulfate adenylyltransferase subunit 2: cysD (PcP3B5_11860).
Step 2: Adenylyl sulfate <=> 3'-Phosphoadenylyl sulfate. ATP + Adenylyl sulfate <=> ADP + 3'-Phosphoadenylyl sulfate (R00509, EC 2.7.1.25). Catalysed by adenylylsulfate kinase: cysC (PcP3B5_61680); bifunctional enzyme CysN/CysC: cysNC.
Step 3: 3'-Phosphoadenylyl sulfate <=> Sulfite. Thioredoxin + 3'-Phosphoadenylyl sulfate <=> Thioredoxin disulfide + Sulfite + Adenosine 3',5'-bisphosphate (R02021, EC 1.8.4.8). Catalysed by phosphoadenosine phosphosulfate reductase: cysH (PcP3B5_38300).
Step 4: Sulfite <=> Hydrogen sulfide. Hydrogen sulfide + 3 NADP+ + 3 H2O <=> Sulfite + 3 NADPH + 3 H+ (R00858, EC 1.8.1.2). Catalysed by sulfite reductase (NADPH) flavoprotein alpha-component: cysJ_1 (PcP3B5_11080); sulfite reductase (NADPH) hemoprotein beta-component: sir_2 (PcP3B5_08390), sir_3 (PcP3B5_22900).

## Reaction sequence 49
Step 1: Glycine + Lipoylprotein <=> [Protein]-S8-aminomethyldihydrolipoyllysine + CO2 (R03425, EC 1.4.4.2). Catalysed by glycine cleavage system P protein (glycine dehydrogenase): gcvP_1 (PcP3B5_04740), gcvP_2 (PcP3B5_47070).
Step 2: [Protein]-S8-aminomethyldihydrolipoyllysine + Tetrahydrofolate <=> Dihydrolipoylprotein + 5,10-Methylenetetrahydrofolate + Ammonia (R04125, EC 2.1.2.10). Catalysed by glycine cleavage system T protein (aminomethyltransferase): gcvT_2 (PcP3B5_04720), gcvT_6 (PcP3B5_47060).
Step 3: Dihydrolipoylprotein <=> Lipoylprotein. Dihydrolipoylprotein + NAD+ <=> Lipoylprotein + NADH + H+ (R03815, EC 1.8.1.4). Catalysed by dihydrolipoyl dehydrogenase: lpd, lpdV.
Step 4: From the substrate of step 2: Glycine + Tetrahydrofolate <=> Ammonia + 5,10-Methylenetetrahydrofolate. Glycine + Tetrahydrofolate + NAD+ <=> 5,10-Methylenetetrahydrofolate + Ammonia + CO2 + NADH + H+ (R01221, EC 1.4.1.27). Catalysed by glycine cleavage system P protein (glycine dehydrogenase): gcvP_1, gcvP_2; dihydrolipoyl dehydrogenase: lpd, lpdV; glycine cleavage system T protein (aminomethyltransferase): gcvT_2, gcvT_6; glycine cleavage system H protein: gcvH_1 (PcP3B5_04730), gcvH_2 (PcP3B5_47080), gcvH_3 (PcP3B5_55500).

## Reaction sequence 50
Step 1: Catechol <=> cis,cis-Muconate. Catechol + Oxygen <=> cis,cis-Muconate (R00817, EC 1.13.11.1). Catalysed by catechol 1,2-dioxygenase: catA_1 (PcP3B5_23430), catA_2 (PcP3B5_25280).
Step 2: cis,cis-Muconate <=> (S)-5-Oxo-2,5-dihydrofuran-2-acetate (R06989, EC 5.5.1.1). Catalysed by muconate cycloisomerase: catB (PcP3B5_23410).
Step 3: (S)-5-Oxo-2,5-dihydrofuran-2-acetate <=> 2-Oxo-2,3-dihydrofuran-5-acetate (R06990, EC 5.3.3.4). Catalysed by muconolactone D-isomerase: catC (PcP3B5_23420).
Step 4: 2-Oxo-2,3-dihydrofuran-5-acetate <=> 3-Oxoadipate. 2-Oxo-2,3-dihydrofuran-5-acetate + H2O <=> 3-Oxoadipate (R02991, EC 3.1.1.24). Catalysed by 3-oxoadipate enol-lactonase: catD_4 (PcP3B5_32720), bpoC (PcP3B5_44910).

## Reaction sequence 51
Step 1: 3-Methyl-2-oxobutanoic acid + Acetyl-CoA <=> alpha-Isopropylmalate. alpha-Isopropylmalate + CoA <=> Acetyl-CoA + 3-Methyl-2-oxobutanoic acid + H2O (R01213, EC 2.3.3.13). Catalysed by 2-isopropylmalate synthase: leuA_1 (PcP3B5_33320), leuA_2 (PcP3B5_49680).
Step 2: alpha-Isopropylmalate => (2R,3S)-3-Isopropylmalate. alpha-Isopropylmalate <=> 2-Isopropylmaleate + H2O (R03968, EC 4.2.1.33). Catalysed by 3-isopropylmalate/(R)-2-methylmalate dehydratase large subunit: leuC (PcP3B5_17720); 3-isopropylmalate/(R)-2-methylmalate dehydratase small subunit: leuD1 (PcP3B5_17730). Then: (2R,3S)-3-Isopropylmalate <=> 2-Isopropylmaleate + H2O (R04001, EC 4.2.1.33). Catalysed by 3-isopropylmalate/(R)-2-methylmalate dehydratase large subunit: leuC; 3-isopropylmalate/(R)-2-methylmalate dehydratase small subunit: leuD1.
Step 3: (2R,3S)-3-Isopropylmalate <=> 4-Methyl-2-oxopentanoate. (2R,3S)-3-Isopropylmalate + NAD+ <=> (2S)-2-Isopropyl-3-oxosuccinate + NADH + H+ (R04426, EC 1.1.1.85). Catalysed by 3-isopropylmalate dehydrogenase: leuB (PcP3B5_17750). Then: 4-Methyl-2-oxopentanoate + CO2 <=> (2S)-2-Isopropyl-3-oxosuccinate (R01652). Non-enzymatic.

## Reaction sequence 52 (genes listed for only part of it)
Step 1: Acetyl-CoA <=> Malonyl-CoA. ATP + Acetyl-CoA + HCO3- <=> ADP + Orthophosphate + Malonyl-CoA (R00742, EC 6.4.1.2). Catalysed by acetyl-CoA carboxylase, biotin carboxylase subunit: accC_2 (PcP3B5_55940); acetyl-CoA carboxylase carboxyl transferase subunit alpha: accA (PcP3B5_47560); acetyl-CoA carboxylase carboxyl transferase subunit beta: accD (PcP3B5_17820); acetyl-CoA carboxylase biotin carboxyl carrier protein: accB (PcP3B5_55930).
Step 2: Malonyl-CoA <=> Malonyl-[acyl-carrier protein]. Malonyl-CoA + Acyl-carrier protein <=> CoA + Malonyl-[acyl-carrier protein] (R01626, EC 2.3.1.39). Catalysed by [acyl-carrier-protein] S-malonyltransferase: fabD (PcP3B5_19640).
Step 3: From the substrate of step 1: Acetyl-CoA <=> Acetyl-[acyl-carrier protein]. Reaction R01624. No gene is listed for this step.
Step 4: Acetyl-[acyl-carrier protein] + Malonyl-[acyl-carrier protein] <=> Acetoacetyl-[acp]. Reaction R04355 (fabB, fabF_1, fabF_2), as in step 1 of reaction sequence 1.
- Alternative to steps 3-4: Acetyl-CoA + Malonyl-[acyl-carrier protein] <=> Acetoacetyl-[acp]. Acetyl-CoA + Malonyl-[acyl-carrier protein] <=> Acetoacetyl-[acp] + CoA + CO2 (R10707, EC 2.3.1.180). Catalysed by acetoacetyl-[acyl-carrier protein] synthase: fabF_3 (PcP3B5_59230).

## Reaction sequence 53
Step 1: D-Glucose 1-phosphate <=> dTDP-glucose. dTTP + D-Glucose 1-phosphate <=> Diphosphate + dTDP-glucose (R02328, EC 2.7.7.24). Catalysed by glucose-1-phosphate thymidylyltransferase: rmlA1 (PcP3B5_59100).
Step 2: dTDP-glucose <=> dTDP-4-oxo-6-deoxy-D-glucose. dTDP-glucose <=> dTDP-4-oxo-6-deoxy-D-glucose + H2O (R06513, EC 4.2.1.46). Catalysed by dTDP-glucose 4,6-dehydratase: rfbB (PcP3B5_59080).
Step 3: dTDP-4-oxo-6-deoxy-D-glucose <=> dTDP-4-dehydro-beta-L-rhamnose (R06514, EC 5.1.3.13). Catalysed by dTDP-4-dehydrorhamnose 3,5-epimerase: rmlC (PcP3B5_59110).
Step 4: dTDP-4-dehydro-beta-L-rhamnose <=> dTDP-L-rhamnose. dTDP-L-rhamnose + NADP+ <=> dTDP-4-dehydro-beta-L-rhamnose + NADPH + H+ (R02777, EC 1.1.1.133). Catalysed by dTDP-4-dehydrorhamnose reductase: rmlD (PcP3B5_08410), rfbD (PcP3B5_59090).

## Reaction sequence 54
Step 1: Octanoyl-[acp] <=> [Lipoyl-carrier protein E2]-N6-octanoyl-L-lysine. Octanoyl-[acp] + Lipoyl-carrier protein E2 <=> [Lipoyl-carrier protein E2]-N6-octanoyl-L-lysine + Acyl-carrier protein (R12427, EC 2.3.1.181). Catalysed by lipoyl(octanoyl) transferase: lipB (PcP3B5_08890).
Step 2: [Lipoyl-carrier protein E2]-N6-octanoyl-L-lysine <=> Enzyme N6-(dihydrolipoyl)lysine. [Lipoyl-carrier protein E2]-N6-octanoyl-L-lysine + [Fe-S] cluster scaffold protein carrying a [4Fe-4S]2+ cluster + 2 S-Adenosyl-L-methionine + 2 Reduced [2Fe-2S] ferredoxin + 8 H+ <=> Enzyme N6-(dihydrolipoyl)lysine + [Fe-S] cluster scaffold protein + 2 Hydrogen sulfide + 4 Fe2+ + 2 L-Methionine + 2 5'-Deoxyadenosine + 2 Oxidized [2Fe-2S] ferredoxin (R12423, EC 2.8.1.8). Catalysed by lipoyl synthase: lipA (PcP3B5_08900).
Step 3: From the substrate of step 1: Octanoyl-[acp] <=> [Glycine cleavage system H]-N6-octanoyl-L-lysine. Octanoyl-[acp] + Glycine cleavage system H <=> [Glycine cleavage system H]-N6-octanoyl-L-lysine + Acyl-carrier protein (R12428, EC 2.3.1.181). Catalysed by lipoyl(octanoyl) transferase: lipB.
Step 4: [Glycine cleavage system H]-N6-octanoyl-L-lysine <=> Dihydrolipoylprotein. [Glycine cleavage system H]-N6-octanoyl-L-lysine + [Fe-S] cluster scaffold protein carrying a [4Fe-4S]2+ cluster + 2 S-Adenosyl-L-methionine + 2 Reduced [2Fe-2S] ferredoxin + 8 H+ <=> Dihydrolipoylprotein + [Fe-S] cluster scaffold protein + 2 Hydrogen sulfide + 4 Fe2+ + 2 L-Methionine + 2 5'-Deoxyadenosine + 2 Oxidized [2Fe-2S] ferredoxin (R12424, EC 2.8.1.8). Catalysed by lipoyl synthase: lipA.

## Reaction sequence 55
Step 1: Hydroxyproline <=> cis-4-Hydroxy-D-proline (R03296, EC 5.1.1.8). Catalysed by 4-hydroxyproline epimerase: PcP3B5_24830, PcP3B5_28750, PcP3B5_34570.
Step 2: cis-4-Hydroxy-D-proline <=> 1-Pyrroline-4-hydroxy-2-carboxylate. cis-4-Hydroxy-D-proline + Acceptor <=> 1-Pyrroline-4-hydroxy-2-carboxylate + Reduced acceptor (R11428, EC 1.5.99.-). Catalysed by D-hydroxyproline dehydrogenase: dadA_1 (PcP3B5_24860).
Step 3: 1-Pyrroline-4-hydroxy-2-carboxylate <=> 2,5-Dioxopentanoate. 1-Pyrroline-4-hydroxy-2-carboxylate + H2O <=> 2,5-Dioxopentanoate + Ammonia (R02280, EC 3.5.4.22). Catalysed by 1-pyrroline-4-hydroxy-2-carboxylate deaminase: dapA_1 (PcP3B5_24840).
Step 4: 2,5-Dioxopentanoate <=> 2-Oxoglutarate. 2,5-Dioxopentanoate + NADP+ + H2O <=> 2-Oxoglutarate + NADPH + H+ (R00264, EC 1.2.1.26, 1.2.1.3). Catalysed by aldehyde dehydrogenase (NAD+): yfmT_2 (PcP3B5_56470); 2,5-dioxopentanoate dehydrogenase: PcP3B5_24850, PcP3B5_45050.

## Reaction sequence 56
Step 1: GMP <=> Guanosine. GMP + H2O <=> Guanosine + Orthophosphate (R01227, EC 3.1.3.5, 3.1.3.-). Catalysed by 5'-nucleotidase: PcP3B5_38350; 5'/3'-nucleotidase: surE; GMP/IMP 5'-nucleotidase: yrfG.
Step 2: Guanosine <=> Guanine. Guanosine + Orthophosphate <=> Guanine + alpha-D-Ribose 1-phosphate (R02147, EC 2.4.2.1). Catalysed by purine-nucleoside/S-methyl-5'-thioadenosine phosphorylase / adenosine deaminase: yfiH; purine/pyrimidine-nucleoside phosphorylase: PcP3B5_23640.
Step 3: Guanine <=> Xanthine. Guanine + H2O <=> Xanthine + Ammonia (R01676, EC 3.5.4.3). Catalysed by guanine deaminase: guaD_1 (PcP3B5_23950), guaD_2 (PcP3B5_33230).
Step 4: Xanthine <=> Urate. Reaction R02103 (hcrC_1, kdhB, xdhA_1, pucD), as in step 7 of reaction sequence 30.

## Reaction sequence 57
Step 1: Ectoine <=> N(alpha)-Acetyl-L-2,4-diaminobutyrate. Ectoine + H2O <=> N(alpha)-Acetyl-L-2,4-diaminobutyrate (R09800, EC 3.5.4.44). Catalysed by ectoine hydrolase: PcP3B5_00230.
Step 2: N(alpha)-Acetyl-L-2,4-diaminobutyrate <=> L-2,4-Diaminobutanoate. N(alpha)-Acetyl-L-2,4-diaminobutyrate + H2O <=> L-2,4-Diaminobutanoate + Acetate (R09801, EC 3.5.1.125). Catalysed by N2-acetyl-L-2,4-diaminobutanoate deacetylase: PcP3B5_00240.

Name of this pathway: Metabolic pathways - Pseudomonas citronellolis
KEGG pathway pcq01100
